A KEGG organism pathway
Organism: Eleginops maclovinus (Patagonian blennie) (Eukaryotes > Animals > Fishes > other Teleostei) (part 12 of 13)
Derived from the reference map by orthology, which does not show that the pathway is active here.

Further reactions:
* 3-Oxoacyl-[acyl-carrier protein] <=> (3R)-3-Hydroxyacyl-[acyl-carrier protein]. (3R)-3-Hydroxyacyl-[acyl-carrier protein] + NADP+ <=> 3-Oxoacyl-[acyl-carrier protein] + NADPH + H+ (R02767, EC 1.1.1.-). Catalysed by carbonyl reductase 4 / 3-oxoacyl-[acyl-carrier protein] reductase beta subunit: cbr4.
* (3R)-3-Hydroxyacyl-[acyl-carrier protein] <=> trans-2,3-Dehydroacyl-[acyl-carrier protein]. (3R)-3-Hydroxyacyl-[acyl-carrier protein] <=> trans-2,3-Dehydroacyl-[acyl-carrier protein] + H2O (R10208, EC 4.2.1.-). Catalysed by 3-hydroxyacyl-thioester dehydratase, animal type: 134883203.
* P1,P4-Bis(5'-xanthosyl) tetraphosphate <=> XTP. P1,P4-Bis(5'-xanthosyl) tetraphosphate + H2O <=> XTP + Xanthosine 5'-phosphate (R02805, EC 3.6.1.17). Catalysed by bis(5'-nucleosidyl)-tetraphosphatase: nudt2.
* XTP <=> Xanthosine 5'-phosphate. XTP + H2O <=> Xanthosine 5'-phosphate + Diphosphate (R02720, EC 3.6.1.66). Catalysed by XTP/dITP diphosphohydrolase: itpa.
* 21-Deoxycortisol <=> Cortisol. 21-Deoxycortisol + [Reduced NADPH---hemoprotein reductase] + Oxygen <=> Cortisol + [Oxidized NADPH---hemoprotein reductase] + H2O (R02838, EC 1.14.14.16). Catalysed by steroid 21-monooxygenase: cyp21a2.
* 5-Hydroxyindoleacetaldehyde <=> Serotonin. Serotonin + H2O + Oxygen <=> 5-Hydroxyindoleacetaldehyde + Ammonia + Hydrogen peroxide (R02908, EC 1.4.3.4). Catalysed by monoamine oxidase: maoa, si:ch211-127i16.2.
* Pantetheine <=> Pantetheine 4'-phosphate. ATP + Pantetheine <=> ADP + Pantetheine 4'-phosphate (R02971, EC 2.7.1.33). Catalysed by type II pantothenate kinase: pank2.
* Leukotriene B4 <=> Leukotriene A4. Leukotriene A4 + H2O <=> Leukotriene B4 (R03057, EC 3.3.2.6). Catalysed by leukotriene-A4 hydrolase: lta4h (134879247).
* Leukotriene A4 <=> 5(S)-HPETE. 5(S)-HPETE <=> Leukotriene A4 + H2O (R03058, EC 1.13.11.34). Catalysed by arachidonate 5-lipoxygenase: alox5a (134858448).
* 5(S)-HPETE <=> Arachidonate. Arachidonate + Oxygen <=> 5(S)-HPETE (R01595, EC 1.13.11.34). Catalysed by arachidonate 5-lipoxygenase: alox5a.
* 5(S)-HPETE <=> 5(S)-HETE. 2 Glutathione + 5(S)-HPETE <=> Glutathione disulfide + 5(S)-HETE + H2O (R07034, EC 1.11.1.12). Catalysed by phospholipid-hydroperoxide glutathione peroxidase: 134865874, gpx4a.
* Leukotriene C4 <=> Leukotriene A4. Leukotriene A4 + Glutathione <=> Leukotriene C4 (R03059, EC 4.4.1.20). Catalysed by leukotriene-C4 synthase: ltc4s (134859832).
* 3-Mercaptolactate <=> Mercaptopyruvate. 3-Mercaptolactate + NAD+ <=> Mercaptopyruvate + NADH + H+ (R03104, EC 1.1.1.27). Catalysed by L-lactate dehydrogenase: ldhbb, ldha, ldhba.
* N-Formyl-L-aspartate <=> L-Aspartate. N-Formyl-L-aspartate + H2O <=> Formate + L-Aspartate (R00526, EC 3.5.1.15). Catalysed by aspartoacylase: aspa.
* 4-Trimethylammoniobutanal <=> 4-Trimethylammoniobutanoate. 4-Trimethylammoniobutanal + NAD+ + H2O <=> 4-Trimethylammoniobutanoate + NADH + H+ (R03283, EC 1.2.1.3, 1.2.1.47). Catalysed by aldehyde dehydrogenase (NAD+): 134861855, aldh3a2b, aldh16a1, 134879716, 134880366; aldehyde dehydrogenase family 9 member A1: aldh9a1b, aldh9a1a.1; aldehyde dehydrogenase family 7 member A1: aldh7a1.
* 4-Trimethylammoniobutanoate <=> Carnitine. 4-Trimethylammoniobutanoate + 2-Oxoglutarate + Oxygen <=> Carnitine + Succinate + CO2 (R02397, EC 1.14.11.1). Catalysed by gamma-butyrobetaine dioxygenase: bbox1 (134863225).
* Pseudouridine <=> Pseudouridine 5'-phosphate. ATP + Pseudouridine <=> ADP + Pseudouridine 5'-phosphate (R03315, EC 2.7.1.83). Catalysed by pseudouridylate synthase / pseudouridine kinase: zgc:136858.
* D-myo-Inositol 1,3-bisphosphate <=> Inositol 1-phosphate. D-myo-Inositol 1,3-bisphosphate + H2O <=> Inositol 1-phosphate + Orthophosphate (R03330, EC 3.1.3.64). Catalysed by myotubularin: mtm1.
* Protein lysine <=> Procollagen 5-hydroxy-L-lysine. Protein lysine + 2-Oxoglutarate + Oxygen <=> Procollagen 5-hydroxy-L-lysine + Succinate + CO2 (R03376, EC 1.14.11.4). Catalysed by procollagen-lysine,2-oxoglutarate 5-dioxygenase 1: plod1a (134866487); procollagen-lysine,2-oxoglutarate 5-dioxygenase 2: plod2 (134884193); lysyl hydroxylase/galactosyltransferase/glucosyltransferase: plod3 (134875696).
* Procollagen 5-hydroxy-L-lysine <=> 5-(D-Galactosyloxy)-L-lysine-procollagen. UDP-alpha-D-galactose + Procollagen 5-hydroxy-L-lysine <=> UDP + 5-(D-Galactosyloxy)-L-lysine-procollagen (R03380, EC 2.4.1.50). Catalysed by collagen beta-1,O-galactosyltransferase: 134864948, 134865982, cercam (134868937), colgalt2b (134869866), colgalt1a (134877536); lysyl hydroxylase/galactosyltransferase/glucosyltransferase: plod3.
* L-Hydroxylysine <=> 5-Phosphooxy-L-lysine. GTP + L-Hydroxylysine <=> GDP + 5-Phosphooxy-L-lysine (R03378, EC 2.7.1.81). Catalysed by hydroxylysine kinase: hykk.2 (134869592), 134870029.
* 5-Phosphooxy-L-lysine <=> L-2-Aminoadipate 6-semialdehyde. 5-Phosphooxy-L-lysine + H2O <=> L-2-Aminoadipate 6-semialdehyde + Ammonia + Orthophosphate (R10270, EC 4.2.3.134). Catalysed by 5-phosphonooxy-L-lysine phospho-lyase: phykpl (134860288).
* 1-(1-Alkenyl)-sn-glycero-3-phosphoethanolamine <=> sn-Glycero-3-phosphoethanolamine. 1-(1-Alkenyl)-sn-glycero-3-phosphoethanolamine + H2O <=> Aldehyde + sn-Glycero-3-phosphoethanolamine (R03415, EC 3.3.2.2). Catalysed by alkenylglycerophosphocholine hydrolase: tmem86b (134877935), tmem86a (134878045).
* N6,N6,N6-Trimethyl-L-lysine <=> (3S)-3-Hydroxy-N6,N6,N6-trimethyl-L-lysine. N6,N6,N6-Trimethyl-L-lysine + 2-Oxoglutarate + Oxygen <=> (3S)-3-Hydroxy-N6,N6,N6-trimethyl-L-lysine + Succinate + CO2 (R03451, EC 1.14.11.8). Catalysed by trimethyllysine dioxygenase: tmlhe (134872274).
* 1D-myo-Inositol 3,4,5,6-tetrakisphosphate <=> 1D-myo-Inositol 1,3,4,5,6-pentakisphosphate. ATP + 1D-myo-Inositol 3,4,5,6-tetrakisphosphate <=> ADP + 1D-myo-Inositol 1,3,4,5,6-pentakisphosphate (R03479, EC 2.7.1.134). Catalysed by inositol-1,3,4-trisphosphate 5/6-kinase / inositol-tetrakisphosphate 1-kinase: 134880236, itpk1b.
* Phylloquinone <=> Vitamin K1 epoxide. Phylloquinone + Oxidized dithiothreitol + H2O <=> Vitamin K1 epoxide + Dithiothreitol (R03511, EC 1.17.4.4). Catalysed by vitamin-K-epoxide reductase (warfarin-sensitive): vkorc1 (134871219), vkorc1l1 (134872442).
* Vitamin K1 epoxide <=> Phylloquinol. Gla protein + Vitamin K1 epoxide + H2O <=> Gla protein precursor + Phylloquinol + CO2 + Oxygen (R05144, EC 4.1.1.90). Catalysed by vitamin K-dependent gamma-carboxylase: ggcx (134868377).
* 2-Hydroxyglutarate <=> 2-Oxoglutarate. 2-Hydroxyglutarate + FAD <=> 2-Oxoglutarate + FADH2 (R03534, EC 1.1.99.2). Catalysed by 2-hydroxyglutarate dehydrogenase: l2hgdh (134881354).
* Carbamate <=> Carbamoyl phosphate. ATP + Carbamate <=> ADP + Carbamoyl phosphate (R01395, EC 6.3.5.5). Catalysed by carbamoyl-phosphate synthase / aspartate carbamoyltransferase / dihydroorotase: cad.
* L-Selenocysteine <=> L-Alanine + Hydrogen selenide. L-Selenocysteine + Reduced acceptor <=> Hydrogen selenide + L-Alanine + Acceptor (R03599, EC 4.4.1.16). Catalysed by selenocysteine lyase: scly (134869862).
* Hydrogen selenide <=> Selenophosphoric acid. ATP + Hydrogen selenide + H2O <=> AMP + Selenophosphoric acid + Orthophosphate (R03595, EC 2.7.9.3). Catalysed by selenide, water dikinase: sephs3 (134865447), sephs1 (134875617).
* Selenophosphoric acid <=> L-Selenocysteinyl-tRNA(Sec). O-Phosphoseryl-tRNA(Sec) + Selenophosphoric acid + H2O <=> L-Selenocysteinyl-tRNA(Sec) + 2 Orthophosphate (R08224, EC 2.9.1.2). Catalysed by O-phospho-L-seryl-tRNASec:L-selenocysteinyl-tRNA synthase: sepsecs (134876113).
* Linoleate <=> Phosphatidylcholine. Phosphatidylcholine + H2O <=> 1-Acyl-sn-glycero-3-phosphocholine + Linoleate (R07064, EC 3.1.1.4). Catalysed by secretory phospholipase A2: 134864232, pla2g12a, pla2g3, 134868630, 134868635, 134873308, pla2g1b, pla2g10, proca1; phospholipase B1, membrane-associated: 134876965, si:dkey-177p2.18, plb1; cytosolic phospholipase A2: pla2g4f.1, 134859161, pla2g4ab, 134877421, 134877519; calcium-independent phospholipase A2: pla2g6; HRAS-like suppressor 3: 134859931, plaat1l, 134881001.
* Glutaminyl-tRNA <=> L-Glutamine. ATP + L-Glutamine + tRNA(Gln) <=> AMP + Diphosphate + Glutaminyl-tRNA (R03652, EC 6.1.1.18). Catalysed by glutaminyl-tRNA synthetase: qars1 (134870563).
* L-Dopachrome <=> 5,6-Dihydroxyindole-2-carboxylate (R03673, EC 5.3.3.12). Catalysed by dopachrome tautomerase: dct (134867144).
* 5,6-Dihydroxyindole-2-carboxylate <=> 5,6-Indolequinone-2-carboxylic acid. 2 5,6-Dihydroxyindole-2-carboxylate + Oxygen <=> 2 5,6-Indolequinone-2-carboxylic acid + 2 H2O (R08965, EC 1.14.18.-). Catalysed by tyrosinase-related protein 1: tyrp1b (134864536), 134875942.
* 5,6-Dihydroxyindole <=> Indole-5,6-quinone. 2 5,6-Dihydroxyindole + Oxygen <=> 2 Indole-5,6-quinone + 2 H2O (R04884, EC 1.14.18.1). Catalysed by tyrosinase: 134871964, tyr.
* 2-Dehydro-3-deoxy-L-fuconate <=> L-Fuconate. L-Fuconate <=> 2-Dehydro-3-deoxy-L-fuconate + H2O (R03688, EC 4.2.1.68). Catalysed by L-fuconate dehydratase: enosf1 (134883974).
* Aminoacetone <=> Methylglyoxal. Aminoacetone + H2O + Oxygen <=> Methylglyoxal + Ammonia + Hydrogen peroxide (R02529, EC 1.4.3.21, 1.4.3.4). Catalysed by monoamine oxidase: maoa, si:ch211-127i16.2; primary-amine oxidase: 134877978, aoc2.
* Linoleoyl-CoA <=> gamma-Linolenoyl-CoA. Linoleoyl-CoA + 2 Ferrocytochrome b5 + Oxygen + 2 H+ <=> gamma-Linolenoyl-CoA + 2 Ferricytochrome b5 + 2 H2O (R03814, EC 1.14.19.3). Catalysed by acyl-CoA 6-desaturase (Delta-6 desaturase): fads2 (134878275).
* Phylloquinone <=> Phylloquinol. Phylloquinone + NADH + H+ <=> Phylloquinol + NAD+ (R03816, EC 1.6.5.2). Catalysed by NAD(P)H dehydrogenase (quinone): nqo1, 134867846, 134867847.
* Tryparedoxin <=> Tryparedoxin disulfide. 2'-Deoxyribonucleoside diphosphate + Tryparedoxin disulfide + H2O <=> Ribonucleoside diphosphate + Tryparedoxin (R08363, EC 1.17.4.1). Catalysed by ribonucleoside-diphosphate reductase subunit M1: 134872609, 134880006; ribonucleoside-diphosphate reductase subunit M2: rrm2b, 134876998, 134877021.
* Protein lysine <=> Protein N6-methyl-L-lysine. Protein lysine + S-Adenosyl-L-methionine <=> Protein N6-methyl-L-lysine + S-Adenosyl-L-homocysteine (R03875, EC 2.1.1.354, 2.1.1.355, 2.1.1.356, 2.1.1.357, 2.1.1.359, 2.1.1.360, 2.1.1.361, 2.1.1.364, 2.1.1.367, 2.1.1.370, 2.1.1.371, 2.1.1.60). Catalysed by [histone H3]-lysine9 N-methyltransferase (ecotropic virus integration site 1 protein): mecom (134880677); [histone H3]-lysine4 N-trimethyltransferase ASH1L: 134861400, ash1l (134874850); [histone H3]-lysine4 N-trimethyltransferase MLL1: kmt2a (134879878); [histone H3]-lysine4 N-trimethyltransferase MLL2: kmt2d (134870678); [histone H3]-lysine4 N-trimethyltransferase MLL3: kmt2cb (134865840), 134883941; [histone H3]-lysine4 N-trimethyltransferase MLL5: kmt2e (134879091); [histone H3]-lysine9 N-trimethyltransferase SUV39H: suv39h1b (134872286); [histone H3]-lysine9 N-trimethyltransferase EHMT: ehmt1b (134868804), ehmt1a (134874039), ehmt2 (134875405); [histone H3]-lysine4 N-trimethyltransferase SETD1: setd1ba (134868298), setd1a (134878202); [histone H3]-lysine36 N-trimethyltransferase: setd2 (134861484); [histone H3]-lysine36 N-dimethyltransferase NSD2: nsd2 (134882039); [histone H3]-lysine4 N-dimethyltransferase / [histone H3]-lysine27 N-dimethyltransferase: nsd3 (134873551); [histone H3]-lysine4/36 N-trimethyltransferase SMYD: smyd3 (134862667), smyd2a (134863583), smyd1a (134868352), smyd1b (134873039), 134876969; [histone H3]-lysine79 N-trimethyltransferase: dot1l (134869352); [histone H4]-lysine20 N-methyltransferase SETD8: kmt5aa (134868523), kmt5ab (134874034); [histone H3]-lysine27 N-trimethyltransferase EZH2: ezh2 (134884098); [histone H3]-lysine4 N-methyltransferase: setd7 (134860066); [histone H3]-lysine9 N-trimethyltransferase PRDM2: prdm2a (134868437), prdm2b (134883090); [histone H3]-lysine36 N-dimethyltransferase SETMAR: setmar (134883205); [histone H3]-lysine4 N-trimethyltransferase MLL4: kmt2bb (134861535), 134874859; [histone H3]-lysine36 N-dimethyltransferase NSD1: nsd1a (134860258), nsd1b (134871747); [histone H3]-lysine27 N-trimethyltransferase EZH1: ezh1 (134878111); [histone H3]-lysine9 N-trimethyltransferase SETDB2: setdb2 (134861041); calmodulin-lysine N-methyltransferase: camkmt (134859189); [histone H4]-lysine20 N-methyltransferase PRDM6: prdm6 (134873978); [histone H3]-lysine4 N-trimethyltransferase PRDM7/9: prdm9 (134870700); [histone H3]-lysine9 N-methyltransferase: prdm16 (134866813).
* Protein N6-methyl-L-lysine <=> Protein N6,N6-dimethyl-L-lysine. S-Adenosyl-L-methionine + Protein N6-methyl-L-lysine <=> S-Adenosyl-L-homocysteine + Protein N6,N6-dimethyl-L-lysine (R04866, EC 2.1.1.354, 2.1.1.355, 2.1.1.356, 2.1.1.357, 2.1.1.359, 2.1.1.360, 2.1.1.362, 2.1.1.370, 2.1.1.371, 2.1.1.60). Catalysed by [histone H3]-lysine4 N-trimethyltransferase ASH1L: 134861400, ash1l; [histone H3]-lysine4 N-trimethyltransferase MLL1: kmt2a; [histone H3]-lysine4 N-trimethyltransferase MLL2: kmt2d; [histone H3]-lysine4 N-trimethyltransferase MLL3: kmt2cb, 134883941; [histone H3]-lysine4 N-trimethyltransferase MLL5: kmt2e; [histone H3]-lysine9 N-trimethyltransferase SUV39H: suv39h1b; [histone H3]-lysine9 N-trimethyltransferase EHMT: ehmt1b, ehmt1a, ehmt2; [histone H3]-lysine4 N-trimethyltransferase SETD1: setd1ba, setd1a; [histone H3]-lysine36 N-trimethyltransferase: setd2; [histone H3]-lysine36 N-dimethyltransferase NSD2: nsd2; [histone H3]-lysine4 N-dimethyltransferase / [histone H3]-lysine27 N-dimethyltransferase: nsd3; [histone H3]-lysine4/36 N-trimethyltransferase SMYD: smyd3, smyd2a, smyd1a, smyd1b, 134876969; [histone H3]-lysine79 N-trimethyltransferase: dot1l; [histone H4]-N-methyl-L-lysine20 N-methyltransferase: kmt5b (134863037), kmt5c (134878158); [histone H3]-lysine27 N-trimethyltransferase EZH2: ezh2; [histone H3]-lysine9 N-trimethyltransferase PRDM2: prdm2a, prdm2b; [histone H3]-lysine36 N-dimethyltransferase SETMAR: setmar; [histone H3]-lysine4 N-trimethyltransferase MLL4: kmt2bb, 134874859; [histone H3]-lysine36 N-dimethyltransferase NSD1: nsd1a, nsd1b; [histone H3]-lysine27 N-trimethyltransferase EZH1: ezh1; [histone H3]-lysine9 N-trimethyltransferase SETDB2: setdb2; calmodulin-lysine N-methyltransferase: camkmt; [histone H3]-lysine4 N-trimethyltransferase PRDM7/9: prdm9.
* Protein N6,N6-dimethyl-L-lysine <=> Protein N6,N6,N6-trimethyl-L-lysine. S-Adenosyl-L-methionine + Protein N6,N6-dimethyl-L-lysine <=> S-Adenosyl-L-homocysteine + Protein N6,N6,N6-trimethyl-L-lysine (R04867, EC 2.1.1.354, 2.1.1.355, 2.1.1.356, 2.1.1.359, 2.1.1.360, 2.1.1.366, 2.1.1.60). Catalysed by [histone H3]-lysine4 N-trimethyltransferase ASH1L: 134861400, ash1l; [histone H3]-lysine4 N-trimethyltransferase MLL1: kmt2a; [histone H3]-lysine4 N-trimethyltransferase MLL2: kmt2d; [histone H3]-lysine4 N-trimethyltransferase MLL3: kmt2cb, 134883941; [histone H3]-lysine4 N-trimethyltransferase MLL5: kmt2e; [histone H3]-lysine9 N-trimethyltransferase SUV39H: suv39h1b; [histone H3]-lysine9 N-trimethyltransferase EHMT: ehmt1b, ehmt1a, ehmt2; [histone H3]-N6,N6-dimethyl-lysine9 N-methyltransferase: setdb1b (134861592); [histone H3]-lysine4 N-trimethyltransferase SETD1: setd1ba, setd1a; [histone H3]-lysine36 N-trimethyltransferase: setd2; [histone H3]-lysine36 N-dimethyltransferase NSD2: nsd2; [histone H3]-lysine4 N-dimethyltransferase / [histone H3]-lysine27 N-dimethyltransferase: nsd3; [histone H3]-lysine4/36 N-trimethyltransferase SMYD: smyd3, smyd2a, smyd1a, smyd1b, 134876969; [histone H3]-lysine79 N-trimethyltransferase: dot1l; [histone H3]-lysine27 N-trimethyltransferase EZH2: ezh2; [histone H3]-lysine9 N-trimethyltransferase PRDM2: prdm2a, prdm2b; [histone H3]-lysine4 N-trimethyltransferase MLL4: kmt2bb, 134874859; [histone H3]-lysine36 N-dimethyltransferase NSD1: nsd1a, nsd1b; [histone H3]-lysine27 N-trimethyltransferase EZH1: ezh1; [histone H3]-lysine9 N-trimethyltransferase SETDB2: setdb2; calmodulin-lysine N-methyltransferase: camkmt; [histone H3]-lysine4 N-trimethyltransferase PRDM7/9: prdm9.
* Glutaminyl-tRNA <=> L-Glutamyl-tRNA(Gln). Glutaminyl-tRNA + L-Glutamate + Orthophosphate + ADP <=> L-Glutamyl-tRNA(Gln) + L-Glutamine + ATP + H2O (R03905, EC 6.3.5.7). Catalysed by aspartyl-tRNA(Asn)/glutamyl-tRNA(Gln) amidotransferase subunit A: qrsl1 (134881031); aspartyl-tRNA(Asn)/glutamyl-tRNA(Gln) amidotransferase subunit B: gatb (134864485); aspartyl-tRNA(Asn)/glutamyl-tRNA(Gln) amidotransferase subunit C: gatc (134873333).
* Chondroitin <=> Dermatan (R04104, EC 5.1.3.19). Catalysed by chondroitin-glucuronate 5-epimerase: 134857989, dse (134877226).
* 3-Hydroxyisovaleryl-CoA <=> 3-Methylcrotonyl-CoA. 3-Hydroxyisovaleryl-CoA <=> 3-Methylcrotonyl-CoA + H2O (R04137, EC 4.2.1.17). Catalysed by enoyl-CoA hydratase: echs1; enoyl-CoA hydratase / 3-hydroxyacyl-CoA dehydrogenase / 3,2-trans-enoyl-CoA isomerase: ehhadh; enoyl-CoA hydratase / long-chain 3-hydroxyacyl-CoA dehydrogenase: hadhab.
* 2-Acyl-1-alkyl-sn-glycero-3-phosphate <=> 1-Alkyl-2-acylglycerol. 2-Acyl-1-alkyl-sn-glycero-3-phosphate + H2O <=> 1-Alkyl-2-acylglycerol + Orthophosphate (R04162, EC 3.1.3.4). Catalysed by phospholipid phosphatase: 134865066, 134866020, plpp1a, plpp2b, plpp3, ppap2d, plpp2a.
* Globoside <=> alpha-D-Galactosyl-(1->4)-beta-D-galactosyl-(1->4)-beta-D-glucosyl-(1<->1)-ceramide. alpha-D-Galactosyl-(1->4)-beta-D-galactosyl-(1->4)-beta-D-glucosyl-(1<->1)-ceramide + N-Acetyl-D-galactosamine <=> Globoside + H2O (R04184, EC 3.2.1.52). Catalysed by hexosaminidase: hexb, hexa.
* alpha-D-Galactosyl-(1->4)-beta-D-galactosyl-(1->4)-beta-D-glucosyl-(1<->1)-ceramide <=> Lactosylceramide. alpha-D-Galactosyl-(1->4)-beta-D-galactosyl-(1->4)-beta-D-glucosyl-(1<->1)-ceramide + H2O <=> D-Galactose + Lactosylceramide (R03618, EC 3.2.1.22). Catalysed by alpha-galactosidase: gla.
* (2S,3S)-3-Hydroxy-2-methylbutanoyl-CoA <=> 2-Methylacetoacetyl-CoA. (2S,3S)-3-Hydroxy-2-methylbutanoyl-CoA + NAD+ <=> 2-Methylacetoacetyl-CoA + NADH + H+ (R04203, EC 1.1.1.178, 1.1.1.35). Catalysed by 3-hydroxyacyl-CoA dehydrogenase: hadh; enoyl-CoA hydratase / 3-hydroxyacyl-CoA dehydrogenase / 3,2-trans-enoyl-CoA isomerase: ehhadh; 3-hydroxyacyl-CoA dehydrogenase / 3-hydroxy-2-methylbutyryl-CoA dehydrogenase: hsd17b10 (134871417).
* (2S,3S)-3-Hydroxy-2-methylbutanoyl-CoA <=> 2-Methylbut-2-enoyl-CoA. (2S,3S)-3-Hydroxy-2-methylbutanoyl-CoA <=> 2-Methylbut-2-enoyl-CoA + H2O (R04204, EC 4.2.1.17). Catalysed by enoyl-CoA hydratase: echs1; enoyl-CoA hydratase / 3-hydroxyacyl-CoA dehydrogenase / 3,2-trans-enoyl-CoA isomerase: ehhadh; enoyl-CoA hydratase / long-chain 3-hydroxyacyl-CoA dehydrogenase: hadhab.
* 2-Methylbut-2-enoyl-CoA <=> (S)-2-Methylbutanoyl-CoA. (S)-2-Methylbutanoyl-CoA + Acceptor <=> 2-Methylbut-2-enoyl-CoA + Reduced acceptor (R03172, EC 1.3.8.1, 1.3.8.5, 1.3.8.7). Catalysed by butyryl-CoA dehydrogenase: acads; acyl-CoA dehydrogenase: acadm; short-chain 2-methylacyl-CoA dehydrogenase: acadsb.
* 2-Aminoethylphosphonate <=> CMP-2-aminoethylphosphonate. CTP + 2-Aminoethylphosphonate <=> Diphosphate + CMP-2-aminoethylphosphonate (R04247, EC 2.7.7.14). Catalysed by ethanolamine-phosphate cytidylyltransferase: pcyt2, 134878243.
* CMP-2-aminoethylphosphonate <=> Diacylglyceryl-2-aminoethylphosphonate. CMP-2-aminoethylphosphonate + 1,2-Diacyl-sn-glycerol <=> CMP + Diacylglyceryl-2-aminoethylphosphonate (R04920, EC 2.7.8.1). Catalysed by ethanolaminephosphotransferase: selenoi; choline/ethanolamine phosphotransferase: cept1b.
* trans-3-Hydroxy-L-proline <=> 1-Pyrroline-2-carboxylate. trans-3-Hydroxy-L-proline <=> 1-Pyrroline-2-carboxylate + H2O (R04374, EC 4.2.1.77). Catalysed by trans-L-3-hydroxyproline dehydratase: 134876778.
* 1-(1-Alkenyl)-sn-glycero-3-phosphoethanolamine <=> O-1-Alk-1-enyl-2-acyl-sn-glycero-3-phosphoethanolamine. Acyl-CoA + 1-(1-Alkenyl)-sn-glycero-3-phosphoethanolamine <=> CoA + O-1-Alk-1-enyl-2-acyl-sn-glycero-3-phosphoethanolamine (R04413, EC 2.3.1.121). Catalysed by lysophospholipid acyltransferase: lpcat4.
* O-1-Alk-1-enyl-2-acyl-sn-glycero-3-phosphoethanolamine <=> 1-Alkyl-2-acylglycerophosphoethanolamine. 1-Alkyl-2-acylglycerophosphoethanolamine + 2 Ferrocytochrome b5 + Oxygen + 2 H+ <=> O-1-Alk-1-enyl-2-acyl-sn-glycero-3-phosphoethanolamine + 2 Ferricytochrome b5 + 2 H2O (R04571, EC 1.14.19.77). Catalysed by plasmanylethanolamine desaturase: peds1b (134862328), peds1a (134873706).
* O-1-Alk-1-enyl-2-acyl-sn-glycero-3-phosphoethanolamine <=> 1-Alkenyl-2-acylglycerol. O-1-Alk-1-enyl-2-acyl-sn-glycero-3-phosphoethanolamine + CMP <=> 1-Alkenyl-2-acylglycerol + CDP-ethanolamine (R07384, EC 2.7.8.1). Catalysed by ethanolaminephosphotransferase: selenoi; choline/ethanolamine phosphotransferase: cept1b.
* O-1-Alk-1-enyl-2-acyl-sn-glycero-3-phosphoethanolamine <=> 2-Acyl-1-(1-alkenyl)-sn-glycero-3-phosphate. O-1-Alk-1-enyl-2-acyl-sn-glycero-3-phosphoethanolamine + H2O <=> 2-Acyl-1-(1-alkenyl)-sn-glycero-3-phosphate + Ethanolamine (R07385, EC 3.1.4.4). Catalysed by phospholipase D1/2: pld2, pld1a, pld1b; phospholipase D3/4: pld7, pld3, 134881181.
* Phosphatidylinositol-3,4,5-trisphosphate <=> 1-Phosphatidyl-D-myo-inositol 4,5-bisphosphate. Phosphatidylinositol-3,4,5-trisphosphate + H2O <=> 1-Phosphatidyl-D-myo-inositol 4,5-bisphosphate + Orthophosphate (R04513, EC 3.1.3.67). Catalysed by phosphatidylinositol-3,4,5-trisphosphate 3-phosphatase and dual-specificity protein phosphatase PTEN: 134858761, ptenb.
* Phosphatidylinositol-3,4,5-trisphosphate <=> 1-Phosphatidyl-D-myo-inositol 4,5-bisphosphate. ATP + 1-Phosphatidyl-D-myo-inositol 4,5-bisphosphate <=> ADP + Phosphatidylinositol-3,4,5-trisphosphate (R04545, EC 2.7.1.153). Catalysed by phosphatidylinositol-4,5-bisphosphate 3-kinase catalytic subunit alpha/beta/delta: pik3cd (134863333), 134866128, 134869576, pik3cb (134880313); phosphatidylinositol-4,5-bisphosphate 3-kinase catalytic subunit gamma: si:rp71-17i16.5 (134865602), pik3cg (134879229).
* D-Galactosyl-N-acetyl-D-galactosaminyl-(N-acetylneuraminyl)-D-galactosyl-D-glucosylceramide <=> N-Acetyl-D-galactosaminyl-(N-acetylneuraminyl)-D-galactosyl-D-glucosylceramide. D-Galactosyl-N-acetyl-D-galactosaminyl-(N-acetylneuraminyl)-D-galactosyl-D-glucosylceramide + H2O <=> N-Acetyl-D-galactosaminyl-(N-acetylneuraminyl)-D-galactosyl-D-glucosylceramide + D-Galactose (R04633, EC 3.2.1.23). Catalysed by beta-galactosidase: glb1.
* N-Acetyl-D-galactosaminyl-(N-acetylneuraminyl)-D-galactosyl-D-glucosylceramide <=> GM3. N-Acetyl-D-galactosaminyl-(N-acetylneuraminyl)-D-galactosyl-D-glucosylceramide + H2O <=> GM3 + N-Acetyl-D-galactosamine (R04586, EC 3.2.1.52). Catalysed by hexosaminidase: hexb, hexa.
* GM3 <=> Lactosylceramide. Lactosylceramide + N-Acetylneuraminate <=> GM3 + H2O (R03491, EC 3.2.1.18). Catalysed by sialidase-1: neu1; sialidase-2/3/4: 134864035, 134872563, neu4.
* 17alpha,21-Dihydroxy-5beta-pregnane-3,11,20-trione <=> Cortisone. 17alpha,21-Dihydroxy-5beta-pregnane-3,11,20-trione + NADP+ <=> Cortisone + NADPH + H+ (R02893, EC 1.3.1.3). Catalysed by 3-oxo-5-beta-steroid 4-dehydrogenase: 134876891, 134879159.
* Dihydrocortisol <=> Cortisol. Dihydrocortisol + NADP+ <=> Cortisol + NADPH + H+ (R02841, EC 1.3.1.3). Catalysed by 3-oxo-5-beta-steroid 4-dehydrogenase: 134876891, 134879159.
* 21-Deoxycortisol <=> 11beta-Hydroxyprogesterone. 21-Deoxycortisol + [Oxidized NADPH---hemoprotein reductase] + H2O <=> 11beta-Hydroxyprogesterone + [Reduced NADPH---hemoprotein reductase] + Oxygen (R04852, EC 1.14.14.19). Catalysed by steroid 17alpha-monooxygenase / 17alpha-hydroxyprogesterone deacetylase: cyp17a1, 134876176.
* 5-Hydroxyindoleacetaldehyde <=> 5-Hydroxyindoleacetate. 5-Hydroxyindoleacetaldehyde + NAD+ + H2O <=> 5-Hydroxyindoleacetate + H+ + NADH (R04903, EC 1.2.1.3). Catalysed by aldehyde dehydrogenase (NAD+): 134861855, aldh3a2b, aldh16a1, 134879716, 134880366; aldehyde dehydrogenase family 9 member A1: aldh9a1b, aldh9a1a.1; aldehyde dehydrogenase family 7 member A1: aldh7a1.
* 5-Hydroxyindoleacetaldehyde <=> 5-Hydroxyindoleacetate. 5-Hydroxyindoleacetaldehyde + Oxygen + H2O <=> 5-Hydroxyindoleacetate + Hydrogen peroxide (R04904, EC 1.2.3.1). Catalysed by aldehyde oxidase: aox6.
* 5-Hydroxykynurenamine <=> 4,6-Dihydroxyquinoline. 5-Hydroxykynurenamine + H2O + Oxygen <=> 4,6-Dihydroxyquinoline + Ammonia + Hydrogen peroxide + H2O (R04908, EC 1.4.3.4). Catalysed by monoamine oxidase: maoa, si:ch211-127i16.2.
* 5-Hydroxykynurenamine <=> 5-Hydroxykynurenine. 5-Hydroxykynurenamine + CO2 <=> 5-Hydroxykynurenine (R04909, EC 4.1.1.28). Catalysed by aromatic-L-amino-acid/L-tryptophan decarboxylase: ddc.
* Se-Methyl-L-selenocysteine <=> Methaneselenol. Se-Methyl-L-selenocysteine + H2O <=> Pyruvate + Ammonia + Methaneselenol (R09366, EC 4.4.1.1, 4.4.1.13). Catalysed by kynurenine---oxoglutarate transaminase / cysteine-S-conjugate beta-lyase / glutamine---phenylpyruvate transaminase: kyat1, 134869722, 134870066; cystathionine gamma-lyase: 134869280.
* L-Selenocystathionine <=> Selenohomocysteine. L-Selenocystathionine + H2O <=> Selenohomocysteine + Ammonia + Pyruvate (R04941, EC 4.4.1.13). Catalysed by kynurenine---oxoglutarate transaminase / cysteine-S-conjugate beta-lyase / glutamine---phenylpyruvate transaminase: kyat1, 134869722, 134870066.
* Selenohomocysteine <=> L-Selenomethionine. Selenohomocysteine + 5-Methyltetrahydropteroyltri-L-glutamate <=> L-Selenomethionine + Tetrahydropteroyltri-L-glutamate (R09365, EC 2.1.1.13). Catalysed by 5-methyltetrahydrofolate--homocysteine methyltransferase: mtr.
* L-Selenomethionine <=> Methaneselenol. L-Selenomethionine + H2O <=> Methaneselenol + Ammonia + 2-Oxobutanoate (R04770, EC 4.4.1.1). Catalysed by cystathionine gamma-lyase: 134869280.
* L-Selenomethionine <=> Selenomethionyl-tRNA(Met). ATP + L-Selenomethionine + tRNA(Met) <=> AMP + Diphosphate + Selenomethionyl-tRNA(Met) (R04773, EC 6.1.1.10). Catalysed by methionyl-tRNA synthetase: mars2 (134859766), mars1 (134883060).
* D-Urobilinogen <=> Bilirubin beta-diglucuronide. Bilirubin beta-diglucuronide + 2 H2O + 3 Reduced acceptor <=> D-Urobilinogen + 2 D-Glucuronate + 3 Acceptor (R04979, EC 3.2.1.31). Catalysed by beta-glucuronidase: gusb.
* GA1 <=> GA2. GA1 + H2O <=> GA2 + D-Galactose (R05112, EC 3.2.1.23). Catalysed by beta-galactosidase: glb1.
* GA2 <=> Lactosylceramide. GA2 + H2O <=> Lactosylceramide + N-Acetyl-D-galactosamine (R03492, EC 3.2.1.52). Catalysed by hexosaminidase: hexb, hexa.
* trans-3-Chloroacrylic acid <=> trans-3-Chloroallyl aldehyde. trans-3-Chloroallyl aldehyde + H2O <=> trans-3-Chloroacrylic acid + 2 H+ (R05237, EC 1.2.1.3). Catalysed by aldehyde dehydrogenase (NAD+): 134861855, aldh3a2b, aldh16a1, 134879716, 134880366.
* trans-3-Chloroallyl aldehyde <=> trans-3-Chloro-2-propene-1-ol. trans-3-Chloro-2-propene-1-ol + NAD+ <=> trans-3-Chloroallyl aldehyde + NADH + H+ (R05233, EC 1.1.1.1). Catalysed by S-(hydroxymethyl)glutathione dehydrogenase / alcohol dehydrogenase: 134859552, 134859553, 134880953, 134880956, 134880957, 134880958, 134881686.
* cis-3-Chloroacrylic acid <=> cis-3-Chloroallyl aldehyde. cis-3-Chloroallyl aldehyde + H2O <=> cis-3-Chloroacrylic acid + 2 H+ (R05238, EC 1.2.1.3). Catalysed by aldehyde dehydrogenase (NAD+): 134861855, aldh3a2b, aldh16a1, 134879716, 134880366.
* cis-3-Chloroallyl aldehyde <=> cis-3-Chloro-2-propene-1-ol. cis-3-Chloro-2-propene-1-ol + NAD+ <=> cis-3-Chloroallyl aldehyde + NADH + H+ (R05234, EC 1.1.1.1). Catalysed by S-(hydroxymethyl)glutathione dehydrogenase / alcohol dehydrogenase: 134859552, 134859553, 134880953, 134880956, 134880957, 134880958, 134881686.
* Chloroacetic acid <=> Chloroacetaldehyde. Chloroacetaldehyde + NAD+ + H2O <=> Chloroacetic acid + NADH + H+ (R05286, EC 1.2.1.3). Catalysed by aldehyde dehydrogenase (NAD+): 134861855, aldh3a2b, aldh16a1, 134879716, 134880366.
* cis-2-Chloro-4-carboxymethylenebut-2-en-1,4-olide <=> 2-Chloromaleylacetate. cis-2-Chloro-4-carboxymethylenebut-2-en-1,4-olide + H2O <=> 2-Chloromaleylacetate (R05511, EC 3.1.1.45). Catalysed by carboxymethylenebutenolidase: cmbl.
* Reduced riboflavin <=> Riboflavin. Reduced riboflavin + NADP+ <=> Riboflavin + NADPH + H+ (R05707, EC 1.5.1.30). Catalysed by biliverdin reductase / flavin reductase: blvrb.
* 1-Phosphatidyl-1D-myo-inositol 3,5-bisphosphate <=> 1-Phosphatidyl-1D-myo-inositol 3-phosphate. ATP + 1-Phosphatidyl-1D-myo-inositol 3-phosphate <=> ADP + 1-Phosphatidyl-1D-myo-inositol 3,5-bisphosphate (R05802, EC 2.7.1.150). Catalysed by 1-phosphatidylinositol-3-phosphate 5-kinase: pikfyve (134867049).
* Sialyl-Tn antigen <=> Tn antigen. CMP-N-acetylneuraminate + Tn antigen <=> CMP + Sialyl-Tn antigen (R05911, EC 2.4.3.3). Catalysed by alpha-N-acetylgalactosaminide alpha-2,6-sialyltransferase (sialyltransferase 7A): 134870722, 134871387.
* GT1aalpha <=> GD1a. CMP-N-acetylneuraminate + GD1a <=> CMP + GT1aalpha (R05945). Catalysed by N-acetylgalactosaminide alpha-2,6-sialyltransferase (sialyltransferase 7F): st6galnac6 (134868270).
* GQ1balpha <=> GT1b. CMP-N-acetylneuraminate + GT1b <=> CMP + GQ1balpha (R05951). Catalysed by N-acetylgalactosaminide alpha-2,6-sialyltransferase (sialyltransferase 7F): st6galnac6.
* GD1a <=> GM1b. CMP-N-acetylneuraminate + GM1b <=> CMP + GD1a (R05959, EC 2.4.3.7). Catalysed by N-acetylgalactosaminide alpha-2,6-sialyltransferase (sialyltransferase 7C): st6galnac3; N-acetylgalactosaminide alpha-2,6-sialyltransferase (sialyltransferase 7D): st6galnac4; N-acetylgalactosaminide alpha-2,6-sialyltransferase (sialyltransferase 7E): st6galnac5a (134866648), st6galnac5b (134869917); N-acetylgalactosaminide alpha-2,6-sialyltransferase (sialyltransferase 7F): st6galnac6.
* Forssman antigen <=> Globoside. UDP-N-acetyl-D-galactosamine + Globoside <=> UDP + Forssman antigen (R05965, EC 2.4.1.88). Catalysed by globoside alpha-N-acetylgalactosaminyltransferase: 134862892, 134878141, 134882366.
* Forssman antigen <=> Globoside. H2O + Forssman antigen <=> N-Acetyl-D-galactosamine + Globoside (R05966, EC 3.2.1.49). Catalysed by alpha-N-acetylgalactosaminidase: 134861971, 134876459.
* Sialyl-3-paragloboside <=> IV3NeuAc,III3Fuc-nLc4Cer. GDP-L-fucose + Sialyl-3-paragloboside <=> GDP + IV3NeuAc,III3Fuc-nLc4Cer (R06075, EC 2.4.1.-). Catalysed by galactoside alpha-1,3-fucosyltransferase 4: 134879742.
* L-Allothreonine <=> Glycine. L-Allothreonine <=> Glycine + Acetaldehyde (R06171, EC 4.1.2.48). Catalysed by threonine aldolase: tha1.

The pathway described above: Metabolic pathways - Eleginops maclovinus (Patagonian blennie)
KEGG pathway emac01100
